One subsystem of AGORA2 Helicobacter pylori GAMchJs114i, a genome-scale metabolic model of Helicobacter pylori GAMchJs114i, version 2.01: 15 reactions and 18 genes.
Reactions are grouped by the subsystem they have in other AGORA2 strains.

1. aconitase (half-reaction A, Citrate hydro-lyase), EC 4.2.1.3
   Citrate <-> cis-Aconitate + Water  (cytoplasm)
   Genes: HMPREF1432_RS09835

2. aconitase (half-reaction B, Isocitrate hydro-lyase), EC 4.2.1.3
   cis-Aconitate + Water <-> Isocitrate  (cytoplasm)
   Genes: HMPREF1432_RS09835

3. Isocitrate Dehydrogenase (NADP), EC 1.1.1.42
   Isocitrate + Nicotinamide adenine dinucleotide phosphate -> 2-Oxoglutarate + Carbon dioxide + Nicotinamide adenine dinucleotide phosphate - reduced  (cytoplasm)
   Genes: 1159060.3.707_7.peg

4. 2-oxoglutarate synthase (rev), EC 1.2.7.3
   Carbon dioxide + Reduced ferredoxin + Succinyl-CoA <-> 2-Oxoglutarate + Coenzyme A + Oxidized ferredoxin + proton  (cytoplasm)
   Genes: 1159060.3.1556_16.peg or 1159060.3.1557_14.peg or 1159060.3.1558_15.peg or 1159060.3.1559_17.peg

5. Oxaloacetate synthase, reversible, EC 2.3.3.1, 2.3.3.3, 4.1.3.7
   Citrate + Coenzyme A + proton <-> Acetyl-CoA + Water + Oxaloacetate  (cytoplasm)
   Genes: 1159060.3.706.peg

6. (S)-Malate:FAD oxidoreductase, EC 1.1.5.4
   Flavin adenine dinucleotide oxidized + L-malate <-> Flavin adenine dinucleotide reduced + Oxaloacetate  (cytoplasm)
   Genes: HMPREF1432_RS04625 or WP_001954518.1

7. ITP oxaloacetate carboxy lyase adding ITP phosphoenolpyruvate forming, irreversible
   ITP(3-) + Oxaloacetate -> Carbon dioxide + IDP(3-) + Phosphoenolpyruvate  (cytoplasm)
   Genes: WP_001974008.1 or HMPREF1432_RS08990

8. succinate dehyrdogenase, EC 1.3.99.1
   Flavin adenine dinucleotide reduced + Ubiquinone-8 <-> Flavin adenine dinucleotide oxidized + Ubiquinol-8  (cytoplasm)
   Genes: HMPREF1432_RS04120 and HMPREF1432_RS04115

9. fumarate reductase, EC 1.3.99.1
   Fumarate + Menaquinol 8 -> Menaquinone 8 + Succinate  (cytoplasm)
   Genes: 1159060.3.1346_25.peg or 1159060.3.1347_22.peg

10. Malate dehydrogenase (menaquinone 8 as acceptor), EC 1.1.5.4
   L-malate + Menaquinone 8 -> Menaquinol 8 + Oxaloacetate  (cytoplasm)
   Genes: 1159060.3.1456_40.peg

11. succinate dehydrogenase, EC 1.3.5.2
   Flavin adenine dinucleotide oxidized + Succinate <-> Flavin adenine dinucleotide reduced + Fumarate  (cytoplasm)
   Genes: (HMPREF1432_RS04120 and HMPREF1432_RS04115 and unknown gene) or WP_001972697.1

12. fumarate reductase, EC 1.3.99.1
   2-Demethylmenaquinol 8 + Fumarate -> 2-Demethylmenaquinone 8 + Succinate  (cytoplasm)
   Genes: 1159060.3.1346_25.peg or 1159060.3.1347_22.peg

13. fumarate reductase, EC 1.3.99.1
   Fumarate + Ubiquinol-8 -> Ubiquinone-8 + Succinate  (cytoplasm)

14. Fumarase, EC 4.2.1.2
   Fumarate + Water <-> L-malate  (cytoplasm)
   Genes: 1159060.3.1067_36.peg

15. Malate dehydrogenase (ubiquinone 8 as acceptor), EC 1.1.5.4
   L-malate + Ubiquinone-8 -> Oxaloacetate + Ubiquinol-8  (cytoplasm)
   Genes: 1159060.3.1456_40.peg

Subsystem: Citric acid cycle